cytokinin biosynthesis in Arabidopsis thaliana
Subsystem of Model Exported from COBRA Toolbox (emilpaulitz/PCM), a genome-scale metabolic model of Arabidopsis thaliana. It holds 4 reactions and 3 genes.

1. 2-isopentenyl-diphosphate:AMP delta2-isopentenyltransferase (R04038), EC 2.5.1.27
   Adenosine 5-monophosphate + 2 H+, proton + Dimethylallyl_diphosphate => Diphosphate, Pyrophosphate + N6-Prenyladenosine 5'-phosphate  (chloroplast)
   Genes: CFC21_068391 or CFC21_074277 or CFC21_080295

2. isopentenyladenosine-5'-monophosphate,NADPH---hemoprotein reductase:oxygen oxidoreductase (trans-zeatin-riboside-monophosphate-forming) (R08055), EC 1.14.13.-
   O2, oxygen + H+, proton + [Reduced NADPH---hemoprotein reductase] + N6-Prenyladenosine 5'-phosphate <=> H2O, water + [Oxidized NADPH---hemoprotein reductase] + trans-Zeatin riboside monophosphate  (chloroplast)

3. trans-Zeatin riboside monophosphate dephosphorylation (R08070)
   H2O, water + trans-Zeatin riboside monophosphate <=> Orthophosphate + 2 H+, proton + trans-Zeatin riboside  (chloroplast)

4. trans-zeatin riboside transporter, precursor for zeatin/cytokininin production (Tr_tZrib)
   trans-Zeatin riboside [chloroplast] => trans-Zeatin riboside [cytosol]